Lysine metabolism in Streptococcus pneumoniae PNI0002
Subsystem of AGORA2 Streptococcus pneumoniae PNI0002, a genome-scale metabolic model of Streptococcus pneumoniae PNI0002, version 2.01. It holds 8 reactions and 7 genes.

- L-Aspartate 4-semialdehyde + Pyruvate <-> 4-hydroxy-tetrahydrodipicolinate + Water + proton in the cytosol. 4-hydroxy-tetrahydrodipicolinate synthase, encoded by 1159087.3.1390.peg.
- 4-hydroxy-tetrahydrodipicolinate + proton + Nicotinamide adenine dinucleotide - reduced <-> Water + Nicotinamide adenine dinucleotide + 2,3,4,5-Tetrahydrodipicolinate in the cytosol. 4-hydroxy-tetrahydrodipicolinate reductase, encoded by 1159087.3.600.peg.
- L-glutamate + Water + proton + 2,3,4,5-Tetrahydrodipicolinate -> LL-2,6-Diaminoheptanedioate + 2-Oxoglutarate in the cytosol. L,L-diaminopimelate aminotransferase (irreversible), encoded by 1159087.3.1899.peg.
- 2-Oxoglutarate + N6-Acetyl-LL-2,6-diaminoheptanedioate <-> N Acetyl L 2 amino 6 oxopimelate + L-glutamate in the cytosol. Acetyl-L,L-diaminopimelate aminotransferase (EC 2.6.1.-), encoded by 1159087.3.1898.peg.
- Water + proton + 2,3,4,5-Tetrahydrodipicolinate -> L-2-Amino-6-oxopimelate in the cytosol. 2,3,4,5-Tetrahydrodipicolinate conversion to L-2-Amino-6-oxopimelate (spontaneous), no gene assigned.
- Water + N6-Acetyl-LL-2,6-diaminoheptanedioate -> LL-2,6-Diaminoheptanedioate + Acetate in the cytosol. N-acetyl-L,L-diaminopimelate deacetylase irreversible, encoded by PNI0002_RS06720.
- meso-2,6-Diaminoheptanedioate + proton -> Carbon dioxide + L-lysine in the cytosol. diaminopimelate decarboxylase (EC 4.1.1.20), encoded by PNI0002_RS13680.
- proton + L-lysine -> 1,5-Diaminopentane + Carbon dioxide in the cytosol. lysine decarboxylase (EC 4.1.1.18), encoded by PNI0002_RS13895.